B. adolescentis H1 (complicatedZ/CGP): Citrate cycle (TCA cycle)
Organism: an organism or community that the file does not name
6 reactions and 5 genes.
The model file names no subsystems; reactions are grouped by the subsystem or pathway that their identifiers have in BiGG, VMH, KEGG or MetaCyc, so a group may be only a fragment of its pathway.

1. Succinate:CoA ligase (ADP-forming) (rxn00285_c0), EC 6.2.1.5
   ATP + CoA + Succinate → ADP + Phosphate + Succinyl-CoA  (cytosol)
   Genes: AAJKHIPM_00209 and AAJKHIPM_00210

2. Isocitrate:NADP+ oxidoreductase (decarboxylating) (rxn01387_c0), EC 1.1.1.42
   NADP + Isocitrate ⇌ NADPH + H+ + Oxalosuccinate  (cytosol)
   Genes: AAJKHIPM_00242

3. oxalosuccinate carboxy-lyase (2-oxoglutarate-forming) (rxn00199_c0), EC 1.1.1.42, 4.1.1.-
   H+ + Oxalosuccinate → CO2 + 2-Oxoglutarate  (cytosol)
   Genes: AAJKHIPM_00242

4. isocitrate hydro-lyase (cis-aconitate-forming) (rxn01388_c0), EC 4.2.1.3
   Isocitrate ⇌ H2O + cis-Aconitate  (cytosol)
   Genes: AAJKHIPM_01354

5. citrate hydro-lyase (cis-aconitate-forming) (rxn00974_c0), EC 4.2.1.3, 4.2.1.4
   Citrate ⇌ H2O + cis-Aconitate  (cytosol)
   Genes: AAJKHIPM_01354

6. acetyl-CoA:oxaloacetate C-acetyltransferase (thioester-hydrolysing) (rxn00256_c0), EC 2.3.3.1, 2.3.3.16, 2.3.3.3
   H2O + Acetyl-CoA + Oxaloacetate → CoA + H+ + Citrate  (cytosol)
   Genes: AAJKHIPM_00673